KBase model GCF_000013985.1: Synthesis and degradation of ketone bodies
Organism: Sphingopyxis alaskensis RB2256
3 reactions and 4 genes.
The model file names no subsystems; reactions are grouped by the subsystem or pathway that their identifiers have in BiGG, VMH, KEGG or MetaCyc, so a group may be only a fragment of its pathway.

1. (R)-3-Hydroxybutanoate:NAD+ oxidoreductase (rxn00992_c0), EC 1.1.1.30
   NAD + (R)-3-Hydroxybutanoate <-> NADH + H+ + Acetoacetate  (cytosol)
   Genes: SALA_RS04730

2. succinyl-CoA:acetoacetate CoA-transferase (rxn00290_c0), EC 2.8.3.5
   Succinyl-CoA + Acetoacetate <-> Succinate + Acetoacetyl-CoA  (cytosol)
   Genes: SALA_RS10805 or SALA_RS10800

3. (S)-3-hydroxy-3-methylglutaryl-CoA acetoacetate-lyase (acetyl-CoA-forming) (rxn00991_c0), EC 4.1.3.4
   HMG-CoA <-> Acetyl-CoA + Acetoacetate  (cytosol)
   Genes: SALA_RS07785

Genes: SALA_RS10805, SALA_RS10800, SALA_RS04730, SALA_RS07785